Tropane, piperidine and pyridine alkaloid biosynthesis in Ruminococcus sp. A254.MGS-254 & CAG:254 (metagenomic species pangenome msp_0178)
Subsystem of Gut microbiome atlas model msp_0178, a genome-scale metabolic model of Ruminococcus sp. A254.MGS-254 & CAG:254 (metagenomic species pangenome msp_0178). It holds 3 reactions.
The model file names no subsystems; reactions are grouped by the subsystem or pathway that their identifiers have in BiGG, VMH, KEGG or MetaCyc, so a group may be only a fragment of its pathway.

1. L-Lysine:NAD+ 6-oxidoreductase (deaminating), EC 1.4.1.18
   NADH + NH3 + H+ + Allysine -> H2O + NAD + L-Lysine  (cytosol)

2. L-Lysine:NAD+ 6-oxidoreductase (deaminating), EC 1.4.1.18
   H2O + NAD + L-Lysine <-> NADH + NH3 + H+ + 2-Aminoadipate 6-semialdehyde  (cytosol)

3. 2-Aminoadipate 6-semialdehyde, EC 1.4.1.18
   2-Aminoadipate 6-semialdehyde -> H2O + H+ + delta1-Piperideine-6-L-carboxylate  (cytosol)